Glyoxylate and dicarboxylate metabolism - Acidithiobacillus caldus SM-1
KEGG pathway acu00630
Organism: Acidithiobacillus caldus SM-1 (Prokaryotes > Bacteria > other Pseudomonadota > Acidithiobacillus)
Projected from a reference pathway through KEGG orthologs, so not all of it need apply to this organism.
Class: Metabolism > Carbohydrate metabolism

## Reactions
D-Ribulose 1,5-bisphosphate => 2-Phosphoglycolate + 3-Phospho-D-glycerate. D-Ribulose 1,5-bisphosphate + Oxygen <=> 3-Phospho-D-glycerate + 2-Phosphoglycolate (R03140, EC 4.1.1.39). Catalysed by ribulose-bisphosphate carboxylase large chain: Atc_0926, Atc_1661; ribulose-bisphosphate carboxylase small chain: Atc_0927.
2-Phosphoglycolate => Glycolate. 2-Phosphoglycolate + H2O <=> Glycolate + Orthophosphate (R01334, EC 3.1.3.18). Catalysed by phosphoglycolate phosphatase: Atc_0078, Atc_1433.
Glycolate + Oxygen <=> Glyoxylate + Hydrogen peroxide (R00475, EC 1.1.3.15). Catalysed by glycolate dehydrogenase FAD-linked subunit: Atc_2414; glycolate dehydrogenase FAD-binding subunit: Atc_2413; glycolate dehydrogenase iron-sulfur subunit: Atc_2412.
Glycine => L-Serine. 5,10-Methylenetetrahydrofolate + Glycine + H2O <=> Tetrahydrofolate + L-Serine (R00945, EC 2.1.2.1). Catalysed by glycine hydroxymethyltransferase: Atc_0579.
Glycine => Ammonia. Glycine + Tetrahydrofolate + NAD+ <=> 5,10-Methylenetetrahydrofolate + Ammonia + CO2 + NADH + H+ (R01221, EC 1.4.1.27). Catalysed by glycine cleavage system P protein (glycine dehydrogenase) subunit 1: Atc_0913; glycine cleavage system P protein (glycine dehydrogenase) subunit 2: Atc_0914; dihydrolipoyl dehydrogenase: Atc_0278, Atc_1002, Atc_2277; glycine cleavage system T protein (aminomethyltransferase): Atc_0911; glycine cleavage system H protein: Atc_0912, Atc_1925, Atc_2344, Atc_2346.
Acetyl-CoA + Oxaloacetate <=> Citrate. Citrate + CoA <=> Acetyl-CoA + H2O + Oxaloacetate (R00351, EC 2.3.3.1, 2.3.3.5). Catalysed by citrate synthase: Atc_0272.
Citrate <=> cis-Aconitate. Citrate <=> cis-Aconitate + H2O (R01325, EC 4.2.1.3). Catalysed by aconitate hydratase: Atc_2441.
cis-Aconitate <=> Isocitrate. Isocitrate <=> cis-Aconitate + H2O (R01900, EC 4.2.1.3). Catalysed by aconitate hydratase: Atc_2441.
Glycolate => Glyoxylate. Glycolate + Acceptor <=> Glyoxylate + Reduced acceptor (R00476, EC 1.1.99.14). Catalysed by glycolate dehydrogenase FAD-linked subunit: Atc_2414; glycolate dehydrogenase FAD-binding subunit: Atc_2413; glycolate dehydrogenase iron-sulfur subunit: Atc_2412.
L-Glutamate => L-Glutamine. ATP + L-Glutamate + Ammonia <=> ADP + Orthophosphate + L-Glutamine (R00253, EC 6.3.1.2). Catalysed by glutamine synthetase: Atc_0302, Atc_1864.
Acetate => Acetyl-CoA. ATP + Acetate + CoA <=> AMP + Diphosphate + Acetyl-CoA (R00235, EC 6.2.1.1). Catalysed by acetyl-CoA synthetase: Atc_1528.

## Modules complete in this genome
Glycine cleavage system (M00621)
